Arginine and proline metabolism in Mycobacterium leprae (strain TN)
Subsystem of Path2Models BMID000000142004, a genome-scale metabolic model of Mycobacterium leprae (strain TN). It holds 28 reactions and 20 genes.
The model assigns no subsystems; reactions are grouped by the KEGG pathway of their KEGG reaction, so a group may be only a fragment of its pathway. Arrows are two-way because the pipeline did not curate directions.

reaction | equation | compartment | EC | gene rule | PMID
MNXR782_i: 2-(Nomega-L-arginino)succinate arginine-lyase (fumarate-forming) | L-argininium(1+) + fumarate(2-) <=> (N(omega)-L-arginino)succinate(1-) | intracellular | 4.3.2.1 | ML1413 | -
MNXR783_i: L-Citrulline:L-aspartate ligase (AMP-forming) | H(+) + diphosphate(3-) + AMP + (N(omega)-L-arginino)succinate(1-) <=> L-citrulline zwitterion + ATP + L-aspartate(1-) | intracellular | 6.3.4.5 | ML1412 | -
MNXR3940_i: Carbamoyl-phosphate:L-ornithine carbamoyltransferase | H(+) + L-citrulline zwitterion + phosphate <=> L-ornithinium(1+) + carbamoyl phosphate(2-) | intracellular | 2.1.3.3 | ML1410 | -
MNXR33559_i: N2-Acetyl-L-ornithine:L-glutamate N-acetyltransferase | L-ornithinium(1+) + N-acetyl-L-glutamate(2-) <=> N(2)-acetyl-L-ornithine zwitterion + L-glutamate | intracellular | 2.3.1.35 | ML1407 | -
MNXR30610_i: N2-Acetyl-L-ornithine:2-oxoglutarate aminotransferase | 2-oxoglutarate + N(2)-acetyl-L-ornithine zwitterion <=> 2-acetamido-5-oxopentanoate + L-glutamate | intracellular | 2.6.1.11 | ML1409 | -
MNXR571_i: N-acetyl-L-glutamate-5-semialdehyde:NADP+ 5-oxidoreductase (phosphrylating) | H(+) + N-acetyl-L-gamma-glutamyl phosphate(3-) + NADPH <=> 2-acetamido-5-oxopentanoate + NADP(+) + phosphate | intracellular | 1.2.1.38 | ML1406 | -
MNXR55820_i: L-Proline:NADP+ 5-oxidoreductase | 2 H(+) + (S)-1-pyrroline-5-carboxylate + NADPH <=> L-proline + NADP(+) | intracellular | 1.5.1.2 | ML2430 | -
MNXR3012_i: trans-4-Hydroxy-L-proline:NADP+ 5-oxidoreductase | H(+) + H(+) + NADPH + 1-pyrroline-3-hydroxy-5-carboxylate <=> NADP(+) + trans-4-hydroxy-L-proline zwitterion | intracellular | 1.5.1.12, 1.5.1.2 | ML2430 | -
MNXR3011_i: trans-4-Hydroxy-L-proline:NAD+ 5-oxidoreductase | H(+) + H(+) + NADH(2-) + 1-pyrroline-3-hydroxy-5-carboxylate <=> NAD(+) + trans-4-hydroxy-L-proline zwitterion | intracellular | 1.5.1.12, 1.5.1.2 | ML2430 | -
MNXR59472_i: trans-4-Hydroxy-L-proline:(acceptor) oxidoreductase | H(+) + FADH2 + 1-pyrroline-3-hydroxy-5-carboxylate <=> trans-4-hydroxy-L-proline zwitterion + FAD | intracellular | 1.5.-.-, 1.5.1.12, 1.5.99.8 | ML2430 | -
MNXR32818_i: L-glutamate:NAD+ oxidoreductase (deaminating) | H2O + NAD(+) + L-glutamate <=> H(+) + NADH(2-) + NH4(+) + 2-oxoglutarate | intracellular | 1.4.1.2, 1.4.1.3, 1.4.1.4 | ML1249 or ML0061 or ML0062 | -
MNXR33333_i: L-Glutamate:NADP+ oxidoreductase (deaminating) | H2O + NADP(+) + L-glutamate <=> H(+) + NH4(+) + 2-oxoglutarate + NADPH | intracellular | 1.4.1.13, 1.4.1.2, 1.4.1.3, 1.4.1.4 | ML0061 or ML0062 or ML1249 | -
MNXR32767_i: L-Glutamate:ammonia ligase (ADP-forming) | H(+) + L-glutamine zwitterion + ADP + phosphate <=> NH4(+) + ATP + L-glutamate | intracellular | 6.3.1.2 | ML0925 or ML1631 | -
MNXR30582_i: acetyl-CoA:L-glutamate N-acetyltransferase | H(+) + CoA + N-acetyl-L-glutamate(2-) <=> acetyl-CoA(4-) + L-glutamate | intracellular | 2.1.4.1, 2.3.1.1 | ML0978 or ML1407 | -
MNXR32778_i: ATP:L-glutamate 5-phosphotransferase | ATP + L-glutamate <=> L-gamma-glutamyl phosphate(2-) + ADP | intracellular | 2.7.2.11 | ML1464 | -
MNXR2454_i: L-glutamate-5-semialdehyde:NADP+ 5-oxidoreductase (phosphorylating) | H(+) + L-gamma-glutamyl phosphate(2-) + NADPH <=> L-glutamic 5-semialdehyde zwitterion + NADP(+) + phosphate | intracellular | 1.2.1.41 | ML1458 | -
MNXR14923_i: 4-Aminobutyraldehyde:NAD+ oxidoreductase | H2O + 4-ammoniobutanal + NADP(+) <=> 2 H(+) + 4-aminobutanoate + NADPH | intracellular | 1.2.1.3 | ML2639 | -
MNXR337_i: 4-aminobutanal:NAD+ 1-oxidoreductase | H2O + 4-ammoniobutanal + NAD(+) <=> 2 H(+) + NADH(2-) + 4-aminobutanoate | intracellular | 1.2.1.-, 1.2.1.19, 1.2.1.3 | ML2639 | -
MNXR4062_i: L-Proline:NAD+ 5-oxidoreductase | H(+) + H(+) + NADH(2-) + (S)-1-pyrroline-5-carboxylate <=> L-proline + NAD(+) | intracellular | 1.5.1.2, 1.5.99.8 | ML2430 | -
MNXR3689_i: N4-Acetylaminobutanal:NAD+ oxidoreductase | 2 H(+) + NADH(2-) + 4-acetamidobutanoate <=> 4-acetamidobutanal + H2O + NAD(+) | intracellular | 1.2.1.3 | ML2639 | -
MNXR56693_i: L-proline:(acceptor) oxidoreductase | H(+) + AH2 + (S)-1-pyrroline-5-carboxylate <=> L-proline + an oxidized electron acceptor | intracellular | 1.5.99.8 | ML2430 | -
MNXR32746_i: L-Glutamine amidohydrolase | H2O + L-glutamine zwitterion <=> NH4(+) + L-glutamate | intracellular | 1.4.1.13, 1.4.7.1, 3.5.1.2, 3.5.1.38, 4.3.3.6, 6.3.5.4, 6.3.5.5 | ML0925 or ML1631 | -
MNXR55041_i: 4-Guanidinobutanamide amidohydrolase | H2O + 4-guanidiniumylbutanamide(1+) <=> 4-guanidinobutanoic acid zwitterion + NH4(+) | intracellular | 3.5.1.4 | ML1596 | -
MNXR437_i: N2-Acetyl-L-ornithine amidohydrolase | H2O + N(2)-acetyl-L-ornithine zwitterion <=> L-ornithinium(1+) + acetate | intracellular | 3.5.1.14, 3.5.1.16 | ML1407 | -
MNXR382_i: ATP:N-acetyl-L-glutamate 5-phosphotransferase | ATP + N-acetyl-L-glutamate(2-) <=> N-acetyl-L-gamma-glutamyl phosphate(3-) + ADP | intracellular | 2.7.2.8 | ML1408 | -
MNXR1789_i: D-Proline:oxygen oxidoreductase | H(+) + hydrogen peroxide + 1-pyrroline-2-carboxylate <=> dioxygen + D-proline zwitterion | intracellular | 1.4.3.3 | ML2011 | -
MNXR5468_i: cis-4-Hydroxy-D-proline:oxygen oxidoreductase (deaminating) | H(+) + 4-hydroxy-1-pyrroline-2-carboxylate + hydrogen peroxide <=> cis-4-hydroxy-D-proline zwitterion + dioxygen | intracellular | 1.4.3.3 | ML2011 | -
MNXR778_i: L-arginine carboxy-lyase (agmatine-forming) | H(+) + L-argininium(1+) <=> CO(2) + agmatinium(2+) | intracellular | 4.1.1.19 | ML0524 | -

Genes: ML1412, ML1413, ML1249, ML0061, ML0062, ML0925, ML1631, ML1410, ML0978, ML1407, ML1408, ML1406, ML1409, ML2430, ML2011, ML1596, ML0524, ML1464, ML1458, ML2639